KBase model GCF_000981525.1: genome-scale metabolic model of Pseudolactococcus piscium MKFS47

The model has 990 reactions, 921 metabolites and 648 genes. Metabolites by compartment: cytosol 836, extracellular space 85.
The model file names no subsystems; reactions are grouped by the subsystem or pathway that their identifiers have in BiGG, VMH, KEGG or MetaCyc, so a group may be only a fragment of its pathway.

Subsystems (reactions, genes):
- Reactions with no subsystem: 225, 183
- Exchange and demand reactions: 87, 0
- Purine metabolism: 52, 34
- Pyrimidine metabolism: 51, 32
- Transport: 49, 50
- Glycerophospholipid metabolism: 45, 11
- Transport, Inner Membrane: 32, 66
- Glycolysis / Gluconeogenesis: 20, 36
- Phenylalanine, tyrosine and tryptophan biosynthesis: 19, 17
- Fatty acid biosynthesis: 18, 10
- Porphyrin and chlorophyll metabolism: 18, 3
- Pentose phosphate pathway: 16, 19
- Folate biosynthesis: 15, 8
- Arginine and proline metabolism: 14, 10
- Glycine, serine and threonine metabolism: 14, 15
- Cysteine and methionine metabolism: 13, 14
- Pentose and glucuronate interconversions: 12, 11
- Terpenoid backbone biosynthesis: 12, 9
- Amino sugar and nucleotide sugar metabolism: 12, 11
- Pantothenate and CoA biosynthesis: 11, 8
- Ubiquinone and other terpenoid-quinone biosynthesis: 11, 4
- Nicotinate and nicotinamide metabolism: 11, 6
- Histidine metabolism: 10, 11
- Alanine, aspartate and glutamate metabolism: 10, 13
- Galactose metabolism: 10, 8
- Lysine biosynthesis: 9, 4
- Riboflavin metabolism: 9, 5
- Starch and sucrose metabolism: 9, 13
- One carbon pool by folate: 8, 6
- Inorganic Ion Transport and Metabolism: 8, 18
- Valine, leucine and isoleucine biosynthesis: 8, 6
- Peptidoglycan biosynthesis: 7, 4
- Streptomycin biosynthesis: 7, 9
- Citrate cycle (TCA cycle): 6, 3
- Alternate Carbon Metabolism: 6, 15
- Fatty acid elongation: 6, 1
- Oxidative Phosphorylation: 6, 4
- Pyruvate metabolism: 6, 10
- Thiamine metabolism: 5, 1
- Vitamin B6 metabolism: 4, 3
- Cofactor and Prosthetic Group Biosynthesis: 4, 2
- Valine, leucine and isoleucine degradation: 4, 2
- Glutathione metabolism: 3, 4
- Methane metabolism: 3, 4
- Fructose and mannose metabolism: 3, 4
- Propanoate metabolism: 3, 3
- D-Glutamine and D-glutamate metabolism: 3, 3
- Glyoxylate and dicarboxylate metabolism: 3, 3
- Taurine and hypotaurine metabolism: 2, 2
- Inositol phosphate metabolism: 2, 1
- Phenylalanine metabolism: 2, 3
- Carbon fixation in photosynthetic organisms: 2, 7
- Butanoate metabolism: 2, 2
- superpathway of chorismate metabolism: 2, 1
- Tyrosine metabolism: 2, 1
- Citric Acid Cycle: 2, 2
- D-Alanine metabolism: 2, 1
- aerobic respiration I (cytochrome c): 2, 3
- Glycerolipid metabolism: 2, 5
- Benzoate degradation: 2, 2
- beta-Alanine metabolism: 2, 0
- Biosynthesis of siderophore group nonribosomal peptides: 1, 1
- S-adenosyl-L-methionine cycle I: 1, 1
- (aminomethyl)phosphonate degradation: 1, 1
- Cysteine Metabolism: 1, 1
- spermine and spermidine degradation I: 1, 1
- Transport, Vacuolar: 1, 0
- Purine and Pyrimidine Biosynthesis: 1, 3
- Fatty Acid Degradation: 1, 1
- glycerol degradation I: 1, 1
- Butirosin and neomycin biosynthesis: 1, 1
- Teichoic acid biosynthesis: 1, 2
- superpathway of phospholipid biosynthesis I (bacteria): 1, 2
- Peptidoglycan Metabolism: 1, 1
- Lipoic acid metabolism: 1, 1
- superoxide radicals degradation: 1, 1
- Ascorbate and aldarate metabolism: 1, 1
- Lysine degradation: 1, 0
- Nitrogen metabolism: 1, 1
- Biotin metabolism: 1, 2
- Oxidoreduction of electron transfer metabolites: 1, 1
- rubber biosynthesis: 1, 1
- glycerol degradation V: 1, 3
- heterolactic fermentation: 1, 1
- ATP biosynthesis: 1, 5
- Carbohydrates and related molecules: 1, 10
- ophiobolin F biosynthesis: 1, 2
- enterobacterial common antigen biosynthesis: 1, 1
- Quinone Biosynthesis: 1, 2
- L-methionine salvage from L-homocysteine: 1, 1
- Methionine and cysteine metabolism: 1, 1
- Carbon fixation pathways in prokaryotes: 1, 2
- Channel-type facilitator: 1, 4
- Nucleotide Metabolism: 1, 1
- superpathway of histidine, purine, and pyrimidine biosynthesis: 1, 3
- Transport, Outer Membrane Porin: 1, 1
- sedoheptulose bisphosphate bypass: 1, 1
- pentose phosphate pathway (oxidative branch) I: 1, 1
- Transport, periplasmatic: 1, 12
- Fatty acid synthesis: 1, 0
- L-lysine biosynthesis I: 1, 0
- superpathway of cytosolic glycolysis (plants), pyruvate dehydrogenase and TCA cycle: 1, 0
- poly(ribitol phosphate) wall teichoic acid biosynthesis I (B. subtilis): 1, 0
- Valine, leucine, and isoleucine metabolism: 1, 0
- Toluene degradation: 1, 0
- L-isoleucine degradation I: 1, 0
- L-leucine degradation I: 1, 0
- Transport, extracellular: 1, 0

Biomass reaction GramPositiveBiomass auto biomass: 41.2914 ATP + 0.00793966 NAD + 0.00793966 NADP + 0.00793966 CoA + 0.00793966 FAD + 0.00793966 Pyridoxal phosphate + 0.00793966 S-Adenosyl-L-methionine + 0.261005 L-Glutamate + 0.00793966 Heme + 0.00793966 Mn2+ + 0.409331 Glycine + 0.00793966 Zn2+ + 0.267561 L-Alanine + 0.0424026 GTP + 0.323695 L-Lysine + 0.148326 L-Aspartate + 0.00793966 GSH + 0.00793966 Sulfate + 0.193398 L-Arginine + 0.0261242 CTP + 0.261005 L-Glutamine + 0.216753 L-Serine + 0.00793966 TPP + 0.00793966 Cu2+ + 0.113498 L-Methionine + 0.0282247 UTP + 0.00793966 Ca2+ + 0.0544956 L-Tryptophan + 0.176189 L-Phenylalanine + 41.257 H+ + 0.11104 L-Tyrosine + 0.056954 L-Cysteine + 0.00793966 Tetrahydrofolate + 0.00793966 Cl- + 0.34746 L-Leucine + 0.0165022 dATP + 0.00793966 Putrescine + 0.0819482 L-Histidine + 0.161028 L-Proline + 0.148326 L-Asparagine + 0.00793966 Co2+ + 0.307716 L-Valine + 0.186842 L-Threonine + 0.00793966 Calomide + 0.00793966 10-Formyltetrahydrofolate + 0.00793966 K+ + 0.00793966 Riboflavin + 0.0103743 dGTP + 0.00793966 Mg + 0.00793966 Spermidine + 0.270429 L-Isoleucine + 0.00793966 5-Methyltetrahydrofolate + 0.0103743 dCTP + 0.0165022 TTP + 0.00793966 Siroheme + 0.00180606 Bactoprenyl diphosphate + 0.00793966 Fe2+ + 0.00793966 fe3 + 0.00180606 tcam + 0.00793966 ACP + 0.00793966 2-Demethylmenaquinone 8 + 0.00793966 Menaquinone 8 + 0.00858713 phosphatidylethanolamine dioctadecanoyl + 0.00858713 Phosphatidylglycerol dioctadecanoyl + 0.00793966 Ubiquinone-8 + 0.00180606 Peptidoglycan polymer (n subunits) + 0.00180606 glycerol teichoic acid (n=45), linked, unsubstituted + 0.00180606 glycerol teichoic acid (n=45), linked, D-ala substituted + 0.00180606 glycerol teichoic acid (n=45), linked, glucose substituted + 0.00858713 Diisoheptadecanoylphosphatidylethanolamine + 0.00858713 Dianteisoheptadecanoylphosphatidylethanolamine + 0.00858713 Diisoheptadecanoylphosphatidylglycerol + 0.00858713 Dianteisoheptadecanoylphosphatidylglycerol + 0.00180606 Stearoyllipoteichoic acid (n=24), linked, unsubstituted + 0.00180606 Isoheptadecanoyllipoteichoic acid (n=24), linked, unsubstituted + 0.00180606 Anteisoheptadecanoyllipoteichoic acid (n=24), linked, unsubstituted + 0.00180606 Stearoyllipoteichoic acid (n=24), linked, glucose substituted + 0.00180606 Isoheptadecanoyllipoteichoic acid (n=24), linked, glucose substituted + 0.00180606 Anteisoheptadecanoyllipoteichoic acid (n=24), linked, glucose substituted + 0.00180606 Stearoyllipoteichoic acid (n=24), linked, N-acetyl-D-glucosamine + 0.00180606 Isoheptadecanoyllipoteichoic acid (n=24), linked, N-acetyl-D-glucosamine + 0.00180606 Anteisoheptadecanoyllipoteichoic acid (n=24), linked, N-acetyl-D-glucosamine + 0.00180606 Stearoyllipoteichoic acid (n=24), linked, D-alanine substituted + 0.00180606 Isoheptadecanoyllipoteichoic acid (n=24), linked, D-alanine substituted + 0.00180606 Anteisoheptadecanoyllipoteichoic acid (n=24), linked, D-alanine substituted + 0.00858713 Stearoylcardiolipin (B. subtilis) + 0.00858713 Isoheptadecanoylcardiolipin (B. subtilis) + 0.00858713 Anteisoheptadecanoylcardiolipin (B. subtilis) + Protein biosynthesis + DNA replication + RNA transcription => 45.354 H2O + 41.257 ADP + 41.2491 Phosphate + 0.184899 PPi + 0.00793966 Dimethylbenzimidazole + 0.00793966 Cobinamide + Biomass + 0.00793966 apo-ACP + 0.00722423 Peptidoglycan polymer (n-1 subunits)